v4.1.2 (Halion1/dFBA-Y.lipo): Glutathione metabolism
Organism: Yarrowia lipolytica
23 reactions and 21 genes.

reaction | equation | compartment | EC | gene rule | PMID
y000482: glutathione oxidoreductase | glutathione disulfide + H+ + NADPH -> 2 glutathione + NADP(+) | mitochondrion | 1.8.1.7 | YALI0F21219g and YALI0E18029g | 14672937
y002131: isocitrate dehydrogenase | isocitrate + NADP(+) -> 2-oxoglutarate + carbon dioxide + NADPH | mitochondrion | 1.1.1.42 | YALI0F04095g | 1989987, 8099357
y000661: isocitrate dehydrogenase (NADP+), peroxisomal | isocitrate + NADP(+) -> 2-oxoglutarate + carbon dioxide + NADPH | peroxisome | 1.1.1.42 | YALI0F04095g | 9175438
y000817: ornithine decarboxylase | H+ + ornithine -> carbon dioxide + putrescine | cytoplasm | 4.1.1.17 | YALI0B11330g | -
y001001: spermidine synthase | putrescine + S-adenosylmethioninamine -> 5'-S-methyl-5'-thioadenosine + H+ + spermidine | cytoplasm | 2.5.1.16 | YALI0E04763g or YALI0E33143g | -
y001002: spermine synthase | S-adenosylmethioninamine + spermidine -> 5'-S-methyl-5'-thioadenosine + H+ + spermine | cytoplasm | 2.5.1.22 | YALI0E04763g or YALI0E33143g | -
y000974: ribonucleotide reductase | ADP + TRX1 -> dADP + H2O + TRX1 disulphide | cytoplasm | 1.17.4.1 | YALI0B03630g or YALI0D03333g or YALI0F31735g | -
y000975: ribonucleotide reductase | ADP + TRX1 -> dADP + H2O + TRX1 disulphide | nucleus | 1.17.4.1 | YALI0B03630g or YALI0D03333g or YALI0F31735g | -
y000976: ribonucleotide reductase | CDP + TRX1 -> dCDP + H2O + TRX1 disulphide | cytoplasm | 1.17.4.1 | YALI0B03630g or YALI0D03333g or YALI0F31735g | -
y000977: ribonucleotide reductase | CDP + TRX1 -> dCDP + H2O + TRX1 disulphide | nucleus | 1.17.4.1 | YALI0B03630g or YALI0D03333g or YALI0F31735g | -
y000978: ribonucleotide reductase | GDP + TRX1 -> dGDP + H2O + TRX1 disulphide | cytoplasm | 1.17.4.1 | YALI0B03630g or YALI0D03333g or YALI0F31735g | -
y000979: ribonucleotide reductase | GDP + TRX1 -> dGDP + H2O + TRX1 disulphide | nucleus | 1.17.4.1 | YALI0B03630g or YALI0D03333g or YALI0F31735g | -
y001039: thioredoxin reductase (NADPH) | H+ + NADPH + TRX1 disulphide -> NADP(+) + TRX1 | mitochondrion | 1.8.1.7, 1.8.1.9 | (YALI0F01496g and YALI0D27126g) or (YALI0F01496g and YALI0E18029g) | 15701801
y300058: 5-oxo-L-proline amidohydrolase (ATP-hydrolysing) | ATP + 2 H2O + 5-oxoproline -> ADP + L-glutamate + phosphate | cytoplasm | 3.5.2.9 | YALI0E02398g | -
y000460: gamma-glutamylcysteine synthetase | ATP + L-cysteine + L-glutamate -> ADP + H+ + L-gamma-glutamyl-L-cysteine + phosphate | cytoplasm | 6.3.2.2 | YALI0E30129g | -
y000485: glutathione synthetase | ATP + L-gamma-glutamyl-L-cysteine + L-glycine -> ADP + glutathione + H+ + phosphate | cytoplasm | 6.3.2.3 | YALI0C17831g | -
y000457: g-glutamyltransferase | glutathione + L-alanine -> L-cysteinylglycine + L-gamma-glutamyl-L-alanine | cytoplasm | 2.3.2.2, 3.4.19.13 | YALI0C11363g | -
y300063: glutathione gamma-glutamylaminopeptidase | glutathione + H2O <-> L-cysteinylglycine + L-glutamate | cytoplasm | 3.4.19.13 | YALI0C11363g or YALI0C20669g | -
y000483: glutathione peridoxase | 2 glutathione + hydrogen peroxide <-> glutathione disulfide + 2 H2O | cytoplasm | 1.11.1.15, 1.11.1.9 | YALI0C05467g or YALI0E02310g | -
y000481: glutathione oxidoreductase | glutathione disulfide + H+ + NADPH -> 2 glutathione + NADP(+) | cytoplasm | 1.8.1.7 | (YALI0C05467g and YALI0E18029g) or (YALI0B13398g and YALI0E18029g) | -
y000466: glucose 6-phosphate dehydrogenase | D-glucose 6-phosphate + NADP(+) -> 6-O-phosphono-D-glucono-1,5-lactone + H+ + NADPH | cytoplasm | 1.1.1.49 | YALI0E22649g | 2269430
y000659: isocitrate dehydrogenase (NADP) | isocitrate + NADP(+) -> 2-oxoglutarate + carbon dioxide + NADPH | cytoplasm | 1.1.1.42 | YALI0F04095g | 9175438
y000889: phosphogluconate dehydrogenase | 6-phospho-D-gluconate + NADP(+) -> carbon dioxide + D-ribulose 5-phosphate + NADPH | cytoplasm | 1.1.1.44 | YALI0B15598g | 24626

Genes: YALI0C11363g, YALI0E30129g, YALI0E22649g, YALI0C05467g, YALI0E18029g, YALI0B13398g, YALI0F21219g, YALI0E02310g, YALI0C17831g, YALI0F04095g, YALI0B11330g, YALI0B15598g, YALI0B03630g, YALI0D03333g, YALI0F31735g, YALI0E04763g, YALI0E33143g, YALI0F01496g, YALI0D27126g, YALI0E02398g, YALI0C20669g